One subsystem of M6_S346.asm1 (Gibbons-Lab/2023_cdiff_venturelli), a genome-scale metabolic model of an organism or community that the file does not name: 5 reactions and 8 genes.
The model file names no subsystems; reactions are grouped by the subsystem or pathway that their identifiers have in BiGG, VMH, KEGG or MetaCyc, so a group may be only a fragment of its pathway.

1. ORNR
   Ornithine => D-Ornithine  (cytosol)
   Genes: M6_S346_k141_78_28 or M6_S346_k141_7_85 or M6_S346_k141_94_56

2. O45AM
   D-Ornithine => (2R,4S)-2,4-diaminopentanoate + H+  (cytosol)
   Genes: M6_S346_k141_7_82 and M6_S346_k141_7_83

3. DOP1
   (2R,4S)-2,4-diaminopentanoate + H2O + NADP+ => 2-amino-4-oxopentanoate + NADPH + Ammonium  (cytosol)
   Genes: M6_S346_k141_7_79

4. A24T
   2-amino-4-oxopentanoate + CoA => Acetyl-CoA + D-Alanine  (cytosol)
   Genes: M6_S346_k141_7_80 and M6_S346_k141_7_81

5. DOP2
   (2R,4S)-2,4-diaminopentanoate + H2O + NAD+ => 2-amino-4-oxopentanoate + NADH + Ammonium  (cytosol)
   Genes: M6_S346_k141_7_79

Subsystem: D-Arginine and D-ornithine metabolism